Fatty acid biosynthesis in Clostridium botulinum (strain Alaska E43 / Type E3)
Subsystem of Path2Models BMID000000141657, a genome-scale metabolic model of Clostridium botulinum (strain Alaska E43 / Type E3). It holds 43 reactions and 13 genes.
The model assigns no subsystems; reactions are grouped by the KEGG pathway of their KEGG reaction, so a group may be only a fragment of its pathway. Arrows are two-way because the pipeline did not curate directions.

reaction | equation | compartment | EC | gene rule | PMID
MNXR1835_i: Hexadecanoyl-[acyl-carrier protein]:malonyl-CoA C-acyltransferase(decarboxylating, oxoacyl- and enoyl-reducing) | H(+) + NADH(2-) + trans-Hexadec-2-enoyl-[acp] <=> NAD(+) + palmitoyl-[acyl-carrier protein] | intracellular | 1.3.1.9, 2.3.1.86 | CLH_1082 | -
MNXR36453_i: R07762 | CO(2) + 3-Oxostearoyl-[acp] + holo-[acyl-carrier protein] <=> carboxyacetyl-[acyl-carrier protein] + palmitoyl-[acyl-carrier protein] | intracellular | 2.3.1.179, 2.3.1.199, 2.3.1.41 | CLH_1085 | -
MNXR1836_i: Hexadecanoyl-[acyl-carrier protein:malonyl-CoA C-acyltransferase(decarboxylating, oxoacyl- and enoyl-reducing and thioester-hydrolysing) | H(+) + trans-Hexadec-2-enoyl-[acp] + NADPH <=> NADP(+) + palmitoyl-[acyl-carrier protein] | intracellular | 1.3.1.10, 2.3.1.85 | CLH_1082 | -
MNXR192_i: R07763 | H(+) + 3-Oxostearoyl-[acp] + NADPH <=> 3-Hydroxyoctadecanoyl-[acp] + NADP(+) | intracellular | 1.1.1.100 | CLH_1021 or CLH_1084 or CLH_1093 | -
MNXR148_i: R07764 | H2O + (2E)-Octadecenoyl-[acp] <=> 3-Hydroxyoctadecanoyl-[acp] | intracellular | 4.2.1.134 | CLH_1087 | -
MNXR190_i: (3R)-3-Hydroxypalmitoyl-[acyl-carrier-protein]:NADP+ oxidoreductase | H(+) + 3-oxopalmitoyl-[acyl-carrier protein] + NADPH <=> (3R)-3-Hydroxypalmitoyl-[acyl-carrier protein] + NADP(+) | intracellular | 1.1.1.100, 2.3.1.85, 2.3.1.86 | CLH_1021 or CLH_1084 or CLH_1093 | -
MNXR146_i: (3R)-3-Hydroxypalmitoyl-[acyl-carrier-protein] hydro-lyase | H2O + trans-Hexadec-2-enoyl-[acp] <=> (3R)-3-Hydroxypalmitoyl-[acyl-carrier protein] | intracellular | 2.3.1.85, 2.3.1.86, 4.2.1.59, 4.2.1.61 | CLH_1087 | -
MNXR188_i: (3R)-3-Hydroxytetradecanoyl-[acyl-carrier-protein]:NADP+ oxidoreductase | H(+) + 3-Oxotetradecanoyl-[acp] + NADPH <=> (3R)-3-Hydroxytetradecanoyl-[acyl-carrier protein] + NADP(+) | intracellular | 1.1.1.100, 2.3.1.85, 2.3.1.86 | CLH_1021 or CLH_1084 or CLH_1093 | -
MNXR144_i: (3R)-3-Hydroxypalmitoyl-[acyl-carrier-protein] hydro-lyase | H2O + trans-Tetradec-2-enoyl-[acp] <=> (3R)-3-Hydroxytetradecanoyl-[acyl-carrier protein] | intracellular | 2.3.1.85, 2.3.1.86, 4.2.1.59, 4.2.1.61 | CLH_1087 | -
MNXR186_i: (3R)-3-Hydroxydodecanoyl-[acyl-carrier-protein]:NADP+ oxidoreductase | H(+) + 3-Oxododecanoyl-[acp] + NADPH <=> (R)-3-Hydroxydodecanoyl-[acp] + NADP(+) | intracellular | 1.1.1.100, 2.3.1.85, 2.3.1.86 | CLH_1021 or CLH_1084 or CLH_1093 | -
MNXR142_i: (3R)-3-Hydroxybutanoyl-[acyl-carrier-protein] hydro-lyase | H2O + trans-Dodec-2-enoyl-[acp] <=> (R)-3-Hydroxydodecanoyl-[acp] | intracellular | 2.3.1.85, 2.3.1.86, 4.2.1.58, 4.2.1.59, 4.2.1.60, 4.2.1.61 | CLH_1087 | -
MNXR185_i: (3R)-3-Hydroxydecanoyl-[acyl-carrier-protein]:NADP+ oxidoreductase | H(+) + 3-Oxodecanoyl-[acp] + NADPH <=> (3R)-3-Hydroxydecanoyl-[acyl-carrier protein] + NADP(+) | intracellular | 1.1.1.100, 2.3.1.85, 2.3.1.86 | CLH_1021 or CLH_1084 or CLH_1093 | -
MNXR141_i: (3R)-3-Hydroxybutanoyl-[acyl-carrier-protein] hydro-lyase | H2O + trans-Dec-2-enoyl-[acp] <=> (3R)-3-Hydroxydecanoyl-[acyl-carrier protein] | intracellular | 2.3.1.85, 2.3.1.86, 4.2.1.58, 4.2.1.59, 4.2.1.60, 4.2.1.61 | CLH_1087 | -
MNXR196_i: (3R)-3-Hydroxyoctanoyl-[acyl-carrier-protein]:NADP+ oxidoreductase | H(+) + 3-Oxooctanoyl-[acp] + NADPH <=> (3R)-3-Hydroxyoctanoyl-[acyl-carrier protein] + NADP(+) | intracellular | 1.1.1.100, 2.3.1.85, 2.3.1.86 | CLH_1021 or CLH_1084 or CLH_1093 | -
MNXR152_i: (3R)-3-Hydroxybutanoyl-[acyl-carrier-protein] hydro-lyase | H2O + trans-Oct-2-enoyl-[acp] <=> (3R)-3-Hydroxyoctanoyl-[acyl-carrier protein] | intracellular | 2.3.1.85, 2.3.1.86, 4.2.1.58, 4.2.1.59, 4.2.1.61 | CLH_1087 | -
MNXR195_i: (3R)-3-Hydroxyhexanoyl-[acyl-carrier-protein]:NADP+ oxidoreductase | H(+) + 3-Oxohexanoyl-[acp] + NADPH <=> (R)-3-Hydroxyhexanoyl-[acp] + NADP(+) | intracellular | 1.1.1.100, 2.3.1.85, 2.3.1.86 | CLH_1021 or CLH_1084 or CLH_1093 | -
MNXR151_i: (3R)-3-Hydroxybutanoyl-[acyl-carrier-protein] hydro-lyase | H2O + trans-Hex-2-enoyl-[acp] <=> (R)-3-Hydroxyhexanoyl-[acp] | intracellular | 2.3.1.85, 2.3.1.86, 4.2.1.58, 4.2.1.59 | CLH_1087 | -
MNXR15709_i: (3R)-3-Hydroxybutanoyl-[acyl-carrier protein]:NADP+ oxidoreductase | H(+) + acetoacetyl-[acyl-carrier protein] + NADPH <=> NADP(+) + (3R)-3-Hydroxybutanoyl-[acyl-carrier protein] | intracellular | 1.1.1.100, 2.3.1.85, 2.3.1.86 | CLH_1021 or CLH_1084 or CLH_1093 | -
MNXR7646_i: (3R)-3-Hydroxybutanoyl-[acyl-carrier-protein] hydro-lyase | H2O + But-2-enoyl-[acyl-carrier protein] <=> (3R)-3-Hydroxybutanoyl-[acyl-carrier protein] | intracellular | 4.2.1.58, 4.2.1.59 | CLH_1087 | -
MNXR1832_i: Tetradecanoyl-[acyl-carrier protein]:malonyl-CoA C-acyltransferase(decarboxylating, oxoacyl- and enoyl-reducing and thioester-hydrolysing) | H(+) + trans-Tetradec-2-enoyl-[acp] + NADPH <=> NADP(+) + myristoyl-[acyl-carrier protein] | intracellular | 1.3.1.10, 2.3.1.85 | CLH_1082 | -
MNXR1831_i: Tetradecanoyl-[acyl-carrier protein]:malonyl-CoA C-acyltransferase(decarboxylating, oxoacyl- and enoyl-reducing) | H(+) + NADH(2-) + trans-Tetradec-2-enoyl-[acp] <=> myristoyl-[acyl-carrier protein] + NAD(+) | intracellular | 1.3.1.9, 2.3.1.86 | CLH_1082 | -
MNXR36129_i: Tetradecanoyl-[acyl-carrier protein]:malonyl-[acyl-carrier-protein] C-acyltransferase (decarboxylating) | CO(2) + 3-oxopalmitoyl-[acyl-carrier protein] + holo-[acyl-carrier protein] <=> carboxyacetyl-[acyl-carrier protein] + myristoyl-[acyl-carrier protein] | intracellular | 2.3.1.179, 2.3.1.180, 2.3.1.41, 2.3.1.85, 2.3.1.86 | CLH_1085 | -
MNXR36022_i: Acyl-[acyl-carrier-protein]:malonyl-[acyl-carrier-protein] C-acyltransferase (decarboxylating) | acetyl-[acyl-carrier protein] + carboxyacetyl-[acyl-carrier protein] <=> acetoacetyl-[acyl-carrier protein] + CO(2) + holo-[acyl-carrier protein] | intracellular | 2.3.1.179, 2.3.1.180, 2.3.1.41, 2.3.1.85, 2.3.1.86 | CLH_0634 or CLH_1080 or CLH_1085 | -
MNXR35617_i: acetyl-CoA:[acyl-carrier-protein] S-acetyltransferase | CoA + acetyl-[acyl-carrier protein] <=> acetyl-CoA(4-) + holo-[acyl-carrier protein] | intracellular | 2.3.1.179, 2.3.1.180, 2.3.1.38, 2.3.1.41, 2.3.1.85, 2.3.1.86 | CLH_0634 or CLH_1080 | -
MNXR54913_i: dodecanoyl-[acyl-carrier-protein]:malonyl-[acyl-carrier-protein] C-acyltransferase (decarboxylating) | CO(2) + 3-Oxotetradecanoyl-[acp] + holo-[acyl-carrier protein] <=> carboxyacetyl-[acyl-carrier protein] + a dodecanoyl-[acp] | intracellular | 2.3.1.179, 2.3.1.180, 2.3.1.41, 2.3.1.85, 2.3.1.86 | CLH_1085 | -
MNXR55308_i: Dodecanoyl-[acyl-carrier protein]:malonyl-CoA C-acyltransferase(decarboxylating, oxoacyl- and enoyl-reducing) | H(+) + NADH(2-) + trans-Dodec-2-enoyl-[acp] <=> a dodecanoyl-[acp] + NAD(+) | intracellular | 1.3.1.9, 2.3.1.86 | CLH_1082 | -
MNXR55309_i: Dodecanoyl-[acyl-carrier protein]: malonyl-CoA C-acyltransferase(decarboxylating, oxoacyl- and enoyl-reducing and thioester-hydrolysing) | H(+) + trans-Dodec-2-enoyl-[acp] + NADPH <=> NADP(+) + a dodecanoyl-[acp] | intracellular | 1.3.1.10, 2.3.1.85 | CLH_1082 | -
MNXR36855_i: Dodecanoyl-[acyl-carrier-protein] hydrolase | H2O + a dodecanoyl-[acp] <=> H(+) + laurate + holo-[acyl-carrier protein] | intracellular | 3.1.2.14, 3.1.2.21 | - | -
MNXR36128_i: Decanoyl-[acyl-carrier protein]:malonyl-[acyl-carrier-protein] C-acyltransferase (decarboxylating) | CO(2) + 3-Oxododecanoyl-[acp] + holo-[acyl-carrier protein] <=> decanoyl-[acyl-carrier protein] + carboxyacetyl-[acyl-carrier protein] | intracellular | 2.3.1.179, 2.3.1.180, 2.3.1.41, 2.3.1.85, 2.3.1.86 | CLH_1085 | -
MNXR1825_i: Decanoyl-[acyl-carrier protein]:malonyl-CoA C-acyltransferase(decarboxylating, oxoacyl- and enoyl-reducing) | H(+) + NADH(2-) + trans-Dec-2-enoyl-[acp] <=> decanoyl-[acyl-carrier protein] + NAD(+) | intracellular | 1.3.1.9, 2.3.1.86 | CLH_1082 | -
MNXR1826_i: Decanoyl-[acyl-carrier protein]:malonyl-CoA C-acyltransferase(decarboxylating, oxoacyl- and enoyl-reducing and thioester-hydrolysing) | H(+) + trans-Dec-2-enoyl-[acp] + NADPH <=> decanoyl-[acyl-carrier protein] + NADP(+) | intracellular | 1.3.1.10, 2.3.1.85 | CLH_1082 | -
MNXR1848_i: Octanoyl-[acyl-carrier protein]:malonyl-CoA C-acyltransferase(decarboxylating, oxoacyl- and enoyl-reducing and thioester-hydrolysing) | H(+) + trans-Oct-2-enoyl-[acp] + NADPH <=> NADP(+) + octanoyl-[acyl-carrier protein] | intracellular | 1.3.1.10, 2.3.1.85 | CLH_1082 | -
MNXR1846_i: Hexanoyl-[acyl-carrier protein]:oxoacyl- and enoyl-reducing and thioester-hydrolysing) | H(+) + trans-Hex-2-enoyl-[acp] + NADPH <=> Hexanoyl-[acp] + NADP(+) | intracellular | 1.3.1.10, 2.3.1.85 | CLH_1082 | -
MNXR1845_i: Hexanoyl-[acyl-carrier protein]:malonyl-CoA C-acyltransferase(decarboxylating, oxoacyl- and enoyl-reducing) | H(+) + NADH(2-) + trans-Hex-2-enoyl-[acp] <=> Hexanoyl-[acp] + NAD(+) | intracellular | 1.3.1.9, 2.3.1.86 | CLH_1082 | -
MNXR36126_i: hexanoyl-[acyl-carrier protein]:malonyl-[acyl-carrier-protein] C-acyltransferase (decarboxylating) | CO(2) + 3-Oxooctanoyl-[acp] + holo-[acyl-carrier protein] <=> carboxyacetyl-[acyl-carrier protein] + Hexanoyl-[acp] | intracellular | 2.3.1.179, 2.3.1.180, 2.3.1.41, 2.3.1.85, 2.3.1.86 | CLH_1085 | -
MNXR36127_i: Octanoyl-[acyl-carrier protein]:malonyl-[acyl-carrier-protein] C-acyltransferase (decarboxylating) | CO(2) + 3-Oxodecanoyl-[acp] + holo-[acyl-carrier protein] <=> carboxyacetyl-[acyl-carrier protein] + octanoyl-[acyl-carrier protein] | intracellular | 2.3.1.179, 2.3.1.180, 2.3.1.41, 2.3.1.85, 2.3.1.86 | CLH_1085 | -
MNXR36125_i: butyryl-[acyl-carrier protein]:malonyl-[acyl-carrier-protein] C-acyltransferase (decarboxylating) | CO(2) + 3-Oxohexanoyl-[acp] + holo-[acyl-carrier protein] <=> carboxyacetyl-[acyl-carrier protein] + Butyryl-[acp] | intracellular | 2.3.1.179, 2.3.1.180, 2.3.1.41, 2.3.1.85, 2.3.1.86 | CLH_1085 | -
MNXR1843_i: Butyryl-[acyl-carrier protein]:malonyl-CoA C-acyltransferase(decarboxylating, oxoacyl- and enoyl-reducing) | H(+) + NADH(2-) + But-2-enoyl-[acyl-carrier protein] <=> Butyryl-[acp] + NAD(+) | intracellular | 1.3.1.9, 2.3.1.86 | CLH_1082 | -
MNXR1844_i: Butyryl-[acyl-carrier protein]:malonyl-CoA C-acyltransferase(decarboxylating, oxoacyl- and enoyl-reducing and thioester-hydrolysing) | H(+) + But-2-enoyl-[acyl-carrier protein] + NADPH <=> Butyryl-[acp] + NADP(+) | intracellular | 1.3.1.10 | CLH_1082 | -
MNXR1847_i: Octanoyl-[acyl-carrier protein]:malonyl-CoA C-acyltransferase(decarboxylating, oxoacyl- and enoyl-reducing) | H(+) + NADH(2-) + trans-Oct-2-enoyl-[acp] <=> NAD(+) + octanoyl-[acyl-carrier protein] | intracellular | 1.3.1.9, 2.3.1.86 | CLH_1082 | -
MNXR1839_i: R07765 | H(+) + NADH(2-) + (2E)-Octadecenoyl-[acp] <=> Octadecanoyl-[acyl-carrier protein] + NAD(+) | intracellular | 1.3.1.93 | CLH_1082 | -
MNXR35619_i: Malonyl-CoA:[acyl-carrier-protein] S-malonyltransferase | CoA + carboxyacetyl-[acyl-carrier protein] <=> malonyl-CoA(5-) + holo-[acyl-carrier protein] | intracellular | 2.3.1.0, 2.3.1.39, 2.3.1.85, 2.3.1.86 | CLH_1083 | -
MNXR358_i: Acetyl-CoA:carbon-dioxide ligase (ADP-forming) | H(+) + malonyl-CoA(5-) + ADP + phosphate <=> acetyl-CoA(4-) + ATP + bicarbonate | intracellular | 6.4.1.2 | CLH_1086 or CLH_1088 or CLH_1089 or CLH_1090 | -